Cardiolipin Biosynthesis CL(15:0/16:0/18:2(9Z,12Z)/20:0) (SMP0097826, PW098849)

Organism: Drosophila melanogaster
Category: Metabolic

Summary
Cardiolipin (CL) is an important component of the inner mitochondrial membrane where it constitutes about 20% of the total lipid composition. It is essential for the optimal function of numerous enzymes that are involved in mitochondrial energy metabolism (Wikipedia). Cardiolipin biosynthesis occurs mainly in the mitochondria, but there also exists an alternative synthesis route for CDP-diacylglycerol that takes place in the endoplasmic reticulum. This second route may supplement this pathway. All membrane-localized enzymes are coloured dark green in the image. First, dihydroxyacetone phosphate (or glycerone phosphate) from glycolysis is used by the cytosolic enzyme glycerol-3-phosphate dehydrogenase [NAD(+)] to synthesize sn-glycerol 3-phosphate. Second, the mitochondrial outer membrane enzyme glycerol-3-phosphate acyltransferase esterifies an acyl-group to the sn-1 position of sn-glycerol 3-phosphate to form 1-acyl-sn-glycerol 3-phosphate (lysophosphatidic acid or LPA). Third, the enzyme 1-acyl-sn-glycerol-3-phosphate acyltransferase converts LPA into phosphatidic acid (PA or 1,2-diacyl-sn-glycerol 3-phosphate) by esterifying an acyl-group to the sn-2 position of the glycerol backbone. PA is then transferred to the inner mitochondrial membrane to continue cardiolipin synthesis. Fourth, magnesium-dependent phosphatidate cytidylyltransferase catalyzes the conversion of PA into CDP-diacylglycerol. Fifth, CDP-diacylglycerol--glycerol-3-phosphate 3-phosphatidyltransferase synthesizes phosphatidylglycerophosphate (PGP). Sixth, phosphatidylglycerophosphatase and protein-tyrosine phosphatase dephosphorylates PGP to form phosphatidylglycerol (PG). Last, cardiolipin synthase catalyzes the synthesis of cardiolipin by transferring a phosphatidyl group from a second CDP-diacylglycerol to PG. It requires a divalent metal cation cofactor.

Proteins
Phosphatidate cytidylyltransferase (CdsA-RA, B6IDT4); BcDNA.GH07066 (mino, Q9Y137); 1-acyl-sn-glycerol-3-phosphate acyltransferase (Agpat1, Q9VYJ4); Glycerol-3-phosphate dehydrogenase [NAD(+)], cytoplasmic (Gpdh, Q9VML0); CDP-diacylglycerol--glycerol-3-phosphate 3-phosphatidyltransferase (PL D, Q9VE36); Phosphatidylglycerophosphatase and protein-tyrosine phosphatase 1 (PTPMT1, Q9VCI6); Probable cardiolipin synthase (CMP-forming) (CLS, Q9VBN4)

Metabolites
CDP-DG(15:0/16:0); CDP-DG(18:2(9Z,12Z)/20:0); CL(15:0/16:0/18:2(9Z,12Z)/20:0); Coenzyme A; Cytidine monophosphate; Cytidine triphosphate; Dihydroxyacetone phosphate; Glycerol 3-phosphate; Hydrogen Ion; LPA(15:0/0:0); NAD; NADH; PA(15:0/16:0); PG(15:0/16:0); PGP(15:0/16:0); Palmityl-CoA; Pentadecanoyl-CoA; Phosphate; Pyrophosphate; Water

Steps
1. NADH + Dihydroxyacetone phosphate + Hydrogen Ion => NAD + Glycerol 3-phosphate; catalyst: Glycerol-3-phosphate dehydrogenase [NAD(+)], cytoplasmic (Gpdh)
2. Pentadecanoyl-CoA + Glycerol 3-phosphate => Coenzyme A + LPA(15:0/0:0); catalyst: BcDNA.GH07066 (mino)
3. Palmityl-CoA + LPA(15:0/0:0) => Coenzyme A + PA(15:0/16:0); catalyst: 1-acyl-sn-glycerol-3-phosphate acyltransferase (Agpat1)
4. Transport: PA(15:0/16:0) [Mitochondrial Outer Membrane] => PA(15:0/16:0) [Mitochondrial Inner Membrane]
5. Cytidine triphosphate + PA(15:0/16:0) => CDP-DG(15:0/16:0) + Pyrophosphate; catalyst: Phosphatidate cytidylyltransferase (CdsA-RA); EC 2.7.7.41
6. CDP-DG(15:0/16:0) + Glycerol 3-phosphate => Cytidine monophosphate + PGP(15:0/16:0); catalyst: CDP-diacylglycerol--glycerol-3-phosphate 3-phosphatidyltransferase (PL D); EC 2.7.8.5
7. PGP(15:0/16:0) + Water => PG(15:0/16:0) + Phosphate; catalyst: Phosphatidylglycerophosphatase and protein-tyrosine phosphatase 1 (PTPMT1)
8. PG(15:0/16:0) + CDP-DG(18:2(9Z,12Z)/20:0) => Cytidine monophosphate + CL(15:0/16:0/18:2(9Z,12Z)/20:0); catalyst: Probable cardiolipin synthase (CMP-forming) (CLS)

Linked pathways
Glycolysis via Dihydroxyacetone phosphate